A KEGG organism pathway
Organism: Patiriisocius sp. Uisw_017 (Prokaryotes > Bacteria > Bacteroidota > Patiriisocius)
The steps and any description are KEGG's general ones. This genome's genes are matched to them by orthology.
Only part of this genome's gene assignments is listed here.

Reactions
  D-erythro-1-(Imidazol-4-yl)glycerol 3-phosphate <=> 3-(Imidazol-4-yl)-2-oxopropyl phosphate. D-erythro-1-(Imidazol-4-yl)glycerol 3-phosphate <=> 3-(Imidazol-4-yl)-2-oxopropyl phosphate + H2O (R03457, EC 4.2.1.19). Catalysed by imidazoleglycerol-phosphate dehydratase / histidinol-phosphatase: hisB (ABXT67_14695).
  3-(Imidazol-4-yl)-2-oxopropyl phosphate <=> L-Histidinol phosphate. L-Histidinol phosphate + 2-Oxoglutarate <=> 3-(Imidazol-4-yl)-2-oxopropyl phosphate + L-Glutamate (R03243, EC 2.6.1.9). Catalysed by histidinol-phosphate aminotransferase: hisC (ABXT67_14700).
  L-Histidinol phosphate <=> L-Histidinol. L-Histidinol phosphate + H2O <=> L-Histidinol + Orthophosphate (R03013, EC 3.1.3.15). Catalysed by imidazoleglycerol-phosphate dehydratase / histidinol-phosphatase: hisB.
  Uroporphyrinogen III <=> Coproporphyrinogen III. Uroporphyrinogen III <=> Coproporphyrinogen III + 4 CO2 (R03197, EC 4.1.1.37). Catalysed by uroporphyrinogen decarboxylase: hemE (ABXT67_05920).
  Glycine <=> Ammonia. Glycine + Tetrahydrofolate + NAD+ <=> 5,10-Methylenetetrahydrofolate + Ammonia + CO2 + NADH + H+ (R01221, EC 1.4.1.27). Catalysed by dihydrolipoyl dehydrogenase: lpdA (ABXT67_11890), lpdA (ABXT67_15045).
  GTP <=> 2,5-Diamino-6-(5-phospho-D-ribosylamino)pyrimidin-4(3H)-one. GTP + 4 H2O <=> Formate + 2,5-Diamino-6-(5-phospho-D-ribosylamino)pyrimidin-4(3H)-one + 2 Orthophosphate (R00425, EC 3.5.4.25). Catalysed by 3,4-dihydroxy 2-butanone 4-phosphate synthase / GTP cyclohydrolase II: ribB (ABXT67_11825).
  D-Ribulose 5-phosphate <=> L-3,4-Dihydroxybutan-2-one 4-phosphate. D-Ribulose 5-phosphate <=> L-3,4-Dihydroxybutan-2-one 4-phosphate + Formate (R07281, EC 4.1.99.12). Catalysed by 3,4-dihydroxy 2-butanone 4-phosphate synthase / GTP cyclohydrolase II: ribB.
  L-Methionine <=> S-Adenosyl-L-methionine. Orthophosphate + Diphosphate + S-Adenosyl-L-methionine <=> ATP + L-Methionine + H2O (R00177, EC 2.5.1.6). Catalysed by S-adenosylmethionine synthetase: metK (ABXT67_02535).
  L-Aspartate <=> 4-Phospho-L-aspartate. ATP + L-Aspartate <=> ADP + 4-Phospho-L-aspartate (R00480, EC 2.7.2.4). Catalysed by bifunctional aspartokinase / homoserine dehydrogenase 1: thrA (ABXT67_08955).
  (2S,4S)-4-Hydroxy-2,3,4,5-tetrahydrodipicolinate <=> 2,3,4,5-Tetrahydrodipicolinate. 2,3,4,5-Tetrahydrodipicolinate + NAD+ + H2O <=> (2S,4S)-4-Hydroxy-2,3,4,5-tetrahydrodipicolinate + NADH + H+ (R04198, EC 1.17.1.8). Catalysed by 4-hydroxy-tetrahydrodipicolinate reductase: dapB (ABXT67_16310).
  (2S,4S)-4-Hydroxy-2,3,4,5-tetrahydrodipicolinate <=> 2,3,4,5-Tetrahydrodipicolinate. 2,3,4,5-Tetrahydrodipicolinate + NADP+ + H2O <=> (2S,4S)-4-Hydroxy-2,3,4,5-tetrahydrodipicolinate + NADPH + H+ (R04199, EC 1.17.1.8). Catalysed by 4-hydroxy-tetrahydrodipicolinate reductase: dapB.
  L-Glutamine <=> Carbamoyl phosphate. 2 ATP + L-Glutamine + HCO3- + H2O <=> 2 ADP + Orthophosphate + L-Glutamate + Carbamoyl phosphate (R00575, EC 6.3.5.5). Catalysed by carbamoyl-phosphate synthase large subunit: carB (ABXT67_15755).
  3-Methyl-2-oxobutanoic acid <=> 2-Dehydropantoate. 5,10-Methylenetetrahydrofolate + 3-Methyl-2-oxobutanoic acid + H2O <=> Tetrahydrofolate + 2-Dehydropantoate (R01226, EC 2.1.2.11). Catalysed by 3-methyl-2-oxobutanoate hydroxymethyltransferase: panB (ABXT67_12080).
  L-Aspartate <=> beta-Alanine. L-Aspartate <=> beta-Alanine + CO2 (R00489, EC 4.1.1.11). Catalysed by aspartate 1-decarboxylase: panD (ABXT67_03765).
  L-Aspartate 4-semialdehyde <=> L-Homoserine. L-Homoserine + NAD+ <=> L-Aspartate 4-semialdehyde + NADH + H+ (R01773, EC 1.1.1.3). Catalysed by bifunctional aspartokinase / homoserine dehydrogenase 1: thrA.
  L-Aspartate 4-semialdehyde <=> L-Homoserine. L-Homoserine + NADP+ <=> L-Aspartate 4-semialdehyde + NADPH + H+ (R01775, EC 1.1.1.3). Catalysed by bifunctional aspartokinase / homoserine dehydrogenase 1: thrA.
  Phenylpyruvate <=> L-Phenylalanine. L-Phenylalanine + 2-Oxoglutarate <=> Phenylpyruvate + L-Glutamate (R00694, EC 2.6.1.9). Catalysed by histidinol-phosphate aminotransferase: hisC.
  Acetyl-CoA <=> Malonyl-CoA. ATP + Acetyl-CoA + HCO3- <=> ADP + Orthophosphate + Malonyl-CoA (R00742, EC 6.4.1.2). Catalysed by acetyl-CoA carboxylase, biotin carboxylase subunit: accC (ABXT67_05225); acetyl-CoA carboxylase carboxyl transferase subunit beta: accD (ABXT67_02170).
  Acetate <=> Acetyl-CoA. ATP + Acetate + CoA <=> AMP + Diphosphate + Acetyl-CoA (R00235, EC 6.2.1.1). Catalysed by acetyl-CoA synthetase: acs (ABXT67_04455).
  Pyruvate <=> Phosphoenolpyruvate. ATP + Pyruvate <=> ADP + Phosphoenolpyruvate (R00200, EC 2.7.1.40). Catalysed by pyruvate kinase: pyk (ABXT67_04905).
  Pyruvate <=> Acetyl-CoA. Pyruvate + CoA + NAD+ <=> Acetyl-CoA + CO2 + NADH + H+ (R00209, EC 1.2.1.104). Catalysed by dihydrolipoyl dehydrogenase: lpdA.
  L-Tyrosine <=> 3-(4-Hydroxyphenyl)pyruvate. L-Tyrosine + 2-Oxoglutarate <=> 3-(4-Hydroxyphenyl)pyruvate + L-Glutamate (R00734, EC 2.6.1.9). Catalysed by histidinol-phosphate aminotransferase: hisC.
  2-Oxoglutarate <=> Succinyl-CoA. 2-Oxoglutarate + CoA + NAD+ <=> Succinyl-CoA + CO2 + NADH + H+ (R08549, EC 1.2.1.105). Catalysed by dihydrolipoyl dehydrogenase: lpdA.
  Uroporphyrinogen I <=> Coproporphyrinogen I. Uroporphyrinogen I <=> Coproporphyrinogen I + 4 CO2 (R04972, EC 4.1.1.37). Catalysed by uroporphyrinogen decarboxylase: hemE.
  L-Serine <=> Pyruvate. L-Serine <=> Pyruvate + Ammonia (R00220, EC 4.3.1.19). Catalysed by threonine dehydratase: ilvA (ABXT67_08920).
  Ammonia <=> L-Glutamine. L-Glutamine + H2O <=> L-Glutamate + Ammonia (R00256, EC 6.3.5.5). Catalysed by carbamoyl-phosphate synthase large subunit: carB.
  D-Glyceraldehyde 3-phosphate + Sedoheptulose 7-phosphate <=> D-Erythrose 4-phosphate + D-Fructose 6-phosphate. Sedoheptulose 7-phosphate + D-Glyceraldehyde 3-phosphate <=> D-Erythrose 4-phosphate + D-Fructose 6-phosphate (R08575, EC 2.2.1.2). Catalysed by transaldolase: fsa (ABXT67_16105).
  D-Fructose 6-phosphate <=> D-Fructose 1,6-bisphosphate. D-Fructose 1,6-bisphosphate + H2O <=> D-Fructose 6-phosphate + Orthophosphate (R00762, EC 3.1.3.11). Catalysed by fructose-1,6-bisphosphatase I: fbp (ABXT67_04390).
  2-Oxoadipate <=> Glutaryl-CoA. 2-Oxoadipate + CoA + NAD+ <=> Glutaryl-CoA + CO2 + NADH + H+ (R01933, EC 1.2.1.-). Catalysed by dihydrolipoyl dehydrogenase: lpdA.
  (S)-Malate <=> Fumarate. (S)-Malate <=> Fumarate + H2O (R01082, EC 4.2.1.2). Catalysed by fumarate hydratase, class II: fumC (ABXT67_13025).
  Succinate <=> Succinyl-CoA. ATP + Succinate + CoA <=> ADP + Orthophosphate + Succinyl-CoA (R00405, EC 6.2.1.5). Catalysed by succinyl-CoA synthetase alpha subunit: sucD (ABXT67_13355); succinyl-CoA synthetase beta subunit: sucC (ABXT67_10810).
  L-Threonine <=> 2-Oxobutanoate. L-Threonine <=> 2-Oxobutanoate + Ammonia (R00996, EC 4.3.1.19). Catalysed by threonine dehydratase: ilvA.
  5'-Phosphoribosyl-N-formylglycinamide <=> 2-(Formamido)-N1-(5'-phosphoribosyl)acetamidine. ATP + 5'-Phosphoribosyl-N-formylglycinamide + L-Glutamine + H2O <=> ADP + Orthophosphate + 2-(Formamido)-N1-(5'-phosphoribosyl)acetamidine + L-Glutamate (R04463, EC 6.3.5.3). Catalysed by phosphoribosylformylglycinamidine synthase: purL (ABXT67_12485).
  Enzyme N6-(dihydrolipoyl)lysine + NAD+ <=> Enzyme N6-(lipoyl)lysine + NADH + H+ (R07618, EC 1.8.1.4). Catalysed by dihydrolipoyl dehydrogenase: lpdA.

This pathway is Biosynthesis of secondary metabolites - Patiriisocius sp. Uisw_017.
KEGG pathway pati01110
Class: Pathway map
